Phospholipid Biosynthesis CL(12:0/14:1(11Z)/20:1(11Z)/22:0) (PW758031)

Organism: Escherichia coli
Category: Metabolic

Description
Phospholipids are membrane components in E. coli. The major phospholipids of E. coli are phosphatidylethanolamine, phosphatidylglycerol and cardiolipin. All phospholipids contain sn-glycerol-3-phosphate esterified with fatty acids at the sn-1 and sn-2 positions. The reaction starts from a glycerone phosphate (dihydroxyacetone phosphate) produced in glycolysis. The glycerone phosphate is transformed to a sn-glycerol 3-phosphate (glycerol 3 phosphate) by NADPH driven glycerol-3-phosphate dehydrogenase. Sn-glycerol 3-phosphate is transformed to a 1-acyl-sn-glycerol 3-phosphate(1-oleyl-2-lyso-phosphatidate , 1-palmitoylglycerol 3-phosphate , 1-stearoyl-sn-glycerol 3-phosphate). This can be achieve by a sn-glycerol-3-phosphate 1-0-acyltransferase that interacts either with a long-chain acyl-CoA or with an acyl-[acp]. The 1-acyl-sn-glycerol 3-phosphate is transformed into a 1,2-diacyl-sn-glycerol 3-phosphate through a 1-acylglycerol-3-phosphate O-acyltransferase. This compound is then converted into a CPD-diacylglycerol through a CTP (phosphatidate cytididyltransferase. CPD-diacylglycerol can be transformed either to a L-1-phosphatidylserine or a L-1-phosphatidylglycerol-phosphate through a phosphatidylserine synthase or a phosphatidylglycerophosphate synthase respectively. The L-1-phosphatidylserine transforms into L-1-phosphatidylethanolamine through a phosphatidylserine decarboxylase, o the other hand L-1-phosphatidylglycerol-phosphate gets transformed into a L-1-phosphatidyl-glycerol through a phosphatidylglycerophosphatase. These 2 products combines produce a cardiolipin and a ethanolamine. The L-1 phosphatidyl-glycerol can also interact with cardiolipin synthase resulting in a glycerol and a cardiolipin.

References
PMID 26443744